Reactions with no subsystem in an organism or community that the file does not name
Subsystem of Model Exported from COBRA Toolbox (jensenlab/BacterAI), a genome-scale metabolic model of an organism or community that the file does not name. It holds 44 reactions and 44 genes.

1. R11074, EC 4.1.1.101
   H+ + L-Malate | (S)-Malate → CO2 + L-Lactate  (cytosol)
   Genes: DK181_RS07430

2. R11996, EC 1.1.3.2
   Oxygen + L-Lactate → Pyruvate + Hydrogen peroxide  (cytosol)
   Genes: DK181_RS01785

3. ATP:D-fructose 6-phosphotransferase (R00760), EC 2.7.1.4
   ATP + D-Fructose → ADP + H+ + D-fructose-6-phosphate  (cytosol)
   Genes: DK181_RS02210

4. D-Mannose-6-phosphate ketol-isomerase (R00772), EC 5.3.1.8
   D-mannose-6-phosphate ⇌ D-fructose-6-phosphate  (cytosol)
   Genes: DK181_RS02215

5. D-Mannitol-1-phosphate:NAD+ 5-oxidoreductase (R00758), EC 1.1.1.17
   NAD + D-mannitol-1-phosphate ⇌ NADH + H+ + D-fructose-6-phosphate  (cytosol)
   Genes: DK181_RS06565

6. D-Glucose-6-phosphate ketol-isomerase (R00771), EC 5.3.1.9
   D-fructose-6-phosphate ⇌ D-glucose-6-phosphate  (cytosol)
   Genes: DK181_RS09980

7. L-Histidinol:NAD+ oxidoreductase (R01158), EC 1.1.1.23
   H2O + 2 NAD + L-Histidinol ⇌ 2 NADH + 3 H+ + L-Histidine  (cytosol)
   Genes: DK181_RS06235

8. bio00001
   33.1 H2O + 28.32 ATP + 0.0002 NAD + 0.0002 NADP + 0.0002 CoA + 1e-05 FAD + 1e-05 Pyridoxal phosphate + 1e-05 S-Adenosyl-L-methionine + 0.15 L-Glutamate + 0.758 UDP-glucose + 0.163 Glycine + 0.196 L-Alanine + 0.31 UDP-N-acetylglucosamine + 4.92 GTP + 0.165 L-Lysine + 0.147 L-Aspartate + 0.0646 UDP-galactose + 1e-05 FMN + 0.097 L-Arginine + 0.06 CTP + 0.112 L-Glutamine + 0.156 L-Serine + 1e-05 Thiamine diphosphate + 0.057 L-Methionine + 0.0762 UTP + 0.0227 L-Tryptophan + 0.109 L-Phenylalanine + 0.0912 L-Tyrosine + 0.0118 L-Cysteine + 1e-05 Tetrahydrofolate + 0.248 L-Leucine + 0.0174 dATP + 0.158 D-Alanine + 0.044 L-Histidine + 0.083 L-Proline + 0.107 L-Asparagine + 0.164 L-Valine + 0.135 L-Threonine + 0.0002 Chorismate + 0.0134 dGTP + 1e-05 Mg + 0.00079 Phosphatidylglycerol + 0.166 L-Isoleucine + 0.0134 dCTP + 0.0174 TTP + 1e-05 Pyridoxine phosphate + 1e-05 Pyridoxamine phosphate + 0.0086 dTDPglucose + 0.0081 N-Formylmethionyl-tRNA + 0.172 dTDP-rhamnose + 0.0646 UDP-alpha-D-galactofuranose + 0.075 Stearoyl-[acyl-carrier protein] + 1e-05 Tetrahydropteroyltri-L-glutamate + 0.0002 Bactoprenyl diphosphate + 0.184 Myristoyl-ACP + 0.064 (2E)-Hexadecenoyl-[acp] + 0.535 hexadecanoyl-acp + 0.146 Lys-type peptidoglycan + 1.8e-05 Cardiolipin + 0.143 (2E)-Octadecenoyl-[acp] + 0.00013 Glycerophosphoglycoglycerolipid → 28.242 ADP + 33.1 Phosphate + 0.3401 PPi + 4.86 GDP + 33.1 H+  (cytosol)

9. 3-isopropylmalate dehydratase (R10170), EC 4.2.1.33
   2-Isopropylmalate ⇌ 3-Isopropylmalate  (cytosol)
   Genes: DK181_RS06120 and DK181_RS06115

10. udcpp hydrolysis (R_udcpp_hydrolysis)
   H2O + Undecaprenylphosphate → Phosphate + Undecaprenol  (cytosol)

11. R11309, EC 3.2.1.70, 3.2.1.11
   H2O + Dextran → D-Glucose + Dextran(n=2)  (cytosol)
   Genes: DK181_RS04045 or DK181_RS10230

12. R11262, EC 3.2.1.1
   H2O + Maltodextrin → 2 Maltose  (cytosol)
   Genes: DK181_RS08425

13. CTP:pyruvate O2-phosphotransferase (R00572), EC 2.7.1.40
   Phosphoenolpyruvate + H+ + CDP → Pyruvate + CTP  (cytosol)
   Genes: DK181_RS06595

14. R11636, EC 1.1.98.6
   Formate + CTP + H+ → H2O + CO2 + dCTP  (cytosol)
   Genes: DK181_RS10335

15. UTP:pyruvate O2-phosphotransferase (R00659), EC 2.7.1.40
   UDP + Phosphoenolpyruvate + H+ → Pyruvate + UTP  (cytosol)
   Genes: DK181_RS06595

16. R11635, EC 1.1.98.6
   Formate + UTP + H+ → H2O + CO2 + dUTP  (cytosol)
   Genes: DK181_RS10335

17. R11633, EC 1.1.98.6
   GTP + Formate + H+ → H2O + CO2 + dGTP  (cytosol)
   Genes: DK181_RS10335

18. R11634, EC 1.1.98.6
   ATP + Formate + H+ → H2O + CO2 + dATP  (cytosol)
   Genes: DK181_RS10335

19. Phosphoenolpyruvate:protein-L-histidine N-pros-phosphotransferase (R02628), EC 2.7.3.9
   Phosphoenolpyruvate + Protein histidine → Pyruvate + Protein N-pros-phosphohistidine  (cytosol)
   Genes: DK181_RS07280 and DK181_RS07285 and DK181_RS02985

20. PG(lys type) (R_PG(lys_type))
   Undecaprenyl-diphospho-N-acetylmuramoyl-(N-acetylglucosamine)-L-alanyl-gamma-D-glutamyl-L-lysyl-(L-alanyl-L-alanyl)-D-alanyl-D-alanine → Bactoprenyl diphosphate + Lys-type peptidoglycan  (cytosol)
   Genes: (DK181_RS09800 or DK181_RS00780 or DK181_RS01735) and (DK181_RS09580 or DK181_RS01005) and (DK181_RS01850 or DK181_RS03420)

21. Carbamoyl-phosphate:putrescine carbamoyltransferase (R01399), EC 2.1.3.6
   Phosphate + H+ + N-Carbamoylputrescine ⇌ Putrescine + Carbamoylphosphate  (cytosol)
   Genes: DK181_RS10135

22. Adenosine 3',5'-bisphosphate 3'(2')-phosphohydrolase (R00188), EC 3.1.3.7
   H2O + Adenosine 3-5-bisphosphate → Phosphate + AMP  (cytosol)
   Genes: DK181_RS07020

23. Ferredoxin:NADP+ oxidoreductase (R01195), EC 1.18.1.2
   NADPH + Oxidized ferredoxin → NADP + H+ + Reduced ferredoxin  (cytosol)
   Genes: DK181_RS08005 or DK181_RS05825

24. rxn13771 (R10517), EC 1.6.3.4
   2 NADH + Oxygen + 2 H+ → 2 H2O + 2 NAD  (cytosol)
   Genes: DK181_RS04435

25. glutharedoxin:arsenate oxidoreductase (R05747), EC 1.20.4.1
   2 Reduced glutathione + H+ + Arsenate → H2O + Oxidized glutathione + Arsenite  (cytosol)
   Genes: DK181_RS02615

26. FA acyl-ACP (R_FA_acyl-ACP)
   0.075 Stearoyl-[acyl-carrier protein] + 0.184 Myristoyl-ACP + 0.064 (2E)-Hexadecenoyl-[acp] + 0.535 hexadecanoyl-acp + 0.143 (2E)-Octadecenoyl-[acp] → Acyl-ACP  (cytosol)

27. R12240, EC 2.3.1.274
   Phosphate + H+ + Acyl-ACP ⇌ Acyl-carrier protein + Acyl phosphate  (cytosol)
   Genes: DK181_RS00230

28. R12241, EC 2.3.1.275
   Glycerol-3-phosphate + Acyl phosphate → Phosphate + H+ + 1-Acyl-sn-glycerol 3-phosphate  (cytosol)
   Genes: DK181_RS06690

29. acyl-ACP:1-acyl-sn-glycerol-3-phosphate 2-O-acyltransferase (R09381), EC 2.3.1.51
   H+ + Acyl-ACP + 1-Acyl-sn-glycerol 3-phosphate → Acyl-carrier protein + 1,2-diacyl-sn-glycerol 3-phosphate  (cytosol)
   Genes: DK181_RS03020

30. ACP_sink
   apo-ACP ⇌  (cytosol)
   Genes: DK181_RS00235 or DK181_RS09550

31. fdxox_sink
   Oxidized ferredoxin ⇌  (cytosol)
   Genes: DK181_RS03890

32. trdrd_sink
   Reduced thioredoxin ⇌  (cytosol)
   Genes: DK181_RS04650 or DK181_RS02715 or DK181_RS09275 or DK181_RS09850

33. ac_exch
   ⇌ Acetate + Sodium (Na+)  (extracellular space)

34. NaBic_exch
   ⇌ H2CO3 + Sodium (Na+)  (extracellular space)

35. NaPi_exch
   ⇌ Phosphate + Sodium (Na+)  (extracellular space)

36. pydx_pydam_exch
   ⇌ Pyridoxal + Pyridoxine + Pyridoxamine  (extracellular space)

37. FeNO3_exch
   ⇌ Nitrate + Fe2+  (extracellular space)

38. MgSO4_exch
   ⇌ Sulfate + Mg  (extracellular space)

39. MnSO4_exch
   ⇌ Mn2+ + Sulfate  (extracellular space)

40. CaCl2_exch
   ⇌ Calcium + Chloride  (extracellular space)

41. KPi_exch
   ⇌ Phosphate + Potassium ion  (extracellular space)

42. UDP-glucose:1,2-diacyl-3-O-(alpha-D-glucopyranosyl)-sn-glycerol (R05164), EC 2.4.1.208
   UDP-glucose + 1,2-Diacyl-3-O-(alpha-D-glucopyranosyl)-sn-glycerol → UDP + alpha-Kojibiosyldiacylglycerol  (cytosol)
   Genes: DK181_RS08410

43. R10849, EC 2.7.8.20
   Phosphatidylglycerol + alpha-Kojibiosyldiacylglycerol ⇌ 1,2-Diacyl-sn-glycerol + Glycerophosphoglycoglycerolipid  (cytosol)
   Genes: DK181_RS06185

44. R10850, EC 2.4.1.337
   UDP-glucose + 1,2-Diacyl-sn-glycerol → UDP + 1,2-Diacyl-3-O-(alpha-D-glucopyranosyl)-sn-glycerol  (cytosol)
   Genes: DK181_RS05605 or DK181_RS08405

Genes: DK181_RS07430, DK181_RS02210, DK181_RS02215, DK181_RS06235, DK181_RS06120, DK181_RS06115, DK181_RS04045, DK181_RS10230, DK181_RS08410, DK181_RS06565, DK181_RS09980, DK181_RS08425, DK181_RS00230, DK181_RS06690, DK181_RS03020, DK181_RS05605, DK181_RS08405, DK181_RS06185, DK181_RS06595, DK181_RS10335, DK181_RS07280, DK181_RS07285, DK181_RS02985, DK181_RS09800, DK181_RS00780, DK181_RS01735, DK181_RS09580, DK181_RS01005, DK181_RS01850, DK181_RS03420, DK181_RS10135, DK181_RS07020, DK181_RS08005, DK181_RS05825, DK181_RS04435, DK181_RS02615, DK181_RS01785, DK181_RS00235, DK181_RS09550, DK181_RS03890, DK181_RS04650, DK181_RS02715, DK181_RS09275, DK181_RS09850